EMBL GEMs Neglecta timonensis SN17: Histidine metabolism
Organism: Neglecta timonensis SN17
10 reactions and 10 genes.
The model file names no subsystems; reactions are grouped by the subsystem or pathway that their identifiers have in BiGG, VMH, KEGG or MetaCyc, so a group may be only a fragment of its pathway.

- ATP + Alpha-D-Ribose 5-phosphate <-> AMP + H+ + 5-Phospho-alpha-D-ribose 1-diphosphate in the cytosol. Phosphoribosylpyrophosphate synthetase (EC 2.7.6.1), encoded by BN3911_RS03805.
- ATP + 5-Phospho-alpha-D-ribose 1-diphosphate -> Diphosphate + 1-(5-Phosphoribosyl)-ATP in the cytosol. ATP phosphoribosyltransferase (EC 2.4.2.17), encoded by hisG.
- H2O + 1-(5-Phosphoribosyl)-ATP -> H+ + Diphosphate + 1-(5-Phosphoribosyl)-AMP in the cytosol. Phosphoribosyl-ATP pyrophosphatase (EC 3.6.1.31), encoded by hisE.
- H2O + 1-(5-Phosphoribosyl)-AMP -> 1-(5-Phosphoribosyl)-5-[(5-phosphoribosylamino)methylideneamino]imidazole-4-carboxamide in the cytosol. Phosphoribosyl-AMP cyclohydrolase (EC 3.5.4.19), no gene assigned.
- 1-(5-Phosphoribosyl)-5-[(5-phosphoribosylamino)methylideneamino]imidazole-4-carboxamide <-> 5-[(5-phospho-1-deoxyribulos-1-ylamino)methylideneamino]-1-(5-phosphoribosyl)imidazole-4-carboxamide in the cytosol. 1-(5-phosphoribosyl)-5-[(5-phosphoribosylamino)methylideneamino)imidazole-4-carboxamide isomerase (EC 5.3.1.16), no gene assigned.
- L-Glutamine + 5-[(5-phospho-1-deoxyribulos-1-ylamino)methylideneamino]-1-(5-phosphoribosyl)imidazole-4-carboxamide -> 5-Amino-1-(5-Phospho-D-ribosyl)imidazole-4-carboxamide + D-erythro-1-(Imidazol-4-yl)glycerol 3-phosphate + L-Glutamate + H+ in the cytosol. Imidazole-glycerol-3-phosphate synthase (EC 4.1.3.-), encoded by hisF or (hisF and hisH).
- D-erythro-1-(Imidazol-4-yl)glycerol 3-phosphate -> H2O + 3-(Imidazol-4-yl)-2-oxopropyl phosphate in the cytosol. Imidazoleglycerol-phosphate dehydratase (EC 4.2.1.19), encoded by hisB.
- L-Glutamate + 3-(Imidazol-4-yl)-2-oxopropyl phosphate -> 2-Oxoglutarate + L-Histidinol phosphate in the cytosol. Histidinol-phosphate transaminase (EC 2.6.1.9), encoded by BN3911_RS10440.
- H2O + L-Histidinol phosphate -> L-Histidinol + Phosphate in the cytosol. Histidinol-phosphatase (EC 3.1.3.15), encoded by BN3911_RS06500 or hisB or WP_066867979.1.
- H2O + L-Histidinol + 2 NAD+ -> 3 H+ + L-Histidine + 2 NADH in the cytosol. Histidinol dehydrogenase (EC 1.1.1.23), encoded by hisD.

Genes: hisG, hisD, BN3911_RS06500, hisB, WP_066867979.1, BN3911_RS10440, hisF, hisH, hisE, BN3911_RS03805